Phospholipid Biosynthesis CL(19:0cycw7/16:0/16:0/17:0cycw7) (SMP0650206)

Organism: Pseudomonas aeruginosa
Category: Metabolite Pathway / Metabolic
Propagated by homology from SMP0001340

Summary
Phospholipids are membrane components in E. coli. The major phospholipids of E. coli are phosphatidylethanolamine, phosphatidylglycerol, and cardiolipin. All phospholipids contain sn-glycerol-3-phosphate esterified with fatty acids at the sn-1 and sn-2 positions. The reaction starts from a glycerone phosphate (dihydroxyacetone phosphate) produced in glycolysis. The glycerone phosphate is transformed into an sn-glycerol 3-phosphate (glycerol 3 phosphate) by NADPH-driven glycerol-3-phosphate dehydrogenase. sn-Glycerol 3-phosphate is transformed to a 1-acyl-sn-glycerol 3-phosphate (lysophosphatidic acid). This can be achieved by an sn-glycerol-3-phosphate acyltransferase that interacts either with a long-chain acyl-CoA or with an acyl-[acp]. The 1-acyl-sn-glycerol 3-phosphate is transformed into a 1,2-diacyl-sn-glycerol 3-phosphate (phosphatidic acid) through a 1-acylglycerol-3-phosphate O-acyltransferase. This compound is then converted into a CPD-diacylglycerol through a CTP phosphatidate cytididyltransferase. CPD-diacylglycerol can be transformed either into an L-1-phosphatidylserine or an L-1-phosphatidylglycerol-phosphate through a phosphatidylserine synthase or a phosphatidylglycerophosphate synthase, respectively. The L-1-phosphatidylserine transforms into L-1-phosphatidylethanolamine through a phosphatidylserine decarboxylase. On the other hand, L-1-phosphatidylglycerol-phosphate gets transformed into an L-1-phosphatidyl-glycerol through a phosphatidylglycerophosphatase. These 2 products combine to produce a cardiolipin and an ethanolamine. The L-1 phosphatidyl-glycerol can also interact with cardiolipin synthase resulting in a glycerol and a cardiolipin.